Organism: Bos taurus
Category: Metabolic

## Summary
A triglyceride (TG, triacylglycerol, TAG, or triacylglyceride) is an ester derived from glycerol and three fatty acids. Triglycerides are the main constituents of body fat in humans and other animals, as well as vegetable fat. They are also present in the blood to enable the bidirectional transference of adipose fat and blood glucose from the liver, and are a major component of human skin oils (Wikipedia). De novo biosynthesis of triglycerides is also known as the phosphatidic acid pathway, and it is mainly associated with the liver and adipose tissue. All membrane-localized enzymes are coloured dark green in the image. First, dihydroxyacetone phosphate (or glycerone phosphate) from glycolysis is used by the cytosolic enzyme glycerol-3-phosphate dehydrogenase [NAD(+)] to synthesize sn-glycerol 3-phosphate. Second, the mitochondrial outer membrane enzyme glycerol-3-phosphate acyltransferase esterifies an acyl-group to the sn-1 position of sn-glycerol 3-phosphate to form 1-acyl-sn-glycerol 3-phosphate (lysophosphatidic acid or LPA). The next three steps are localized to the endoplasmic reticulum membrane. The enzyme 1-acyl-sn-glycerol-3-phosphate acyltransferase converts LPA into phosphatidic acid (1,2-diacyl-sn-glycerol 3-phosphate) by esterifying an acyl-group to the sn-2 position of the glycerol backbone. Next, magnesium-dependent phosphatidate phosphatase catalyzes the conversion of phosphatidic acid into diacylglycerol. Last, the enzyme diacylglycerol O-acyltransferase synthesizes triacylglycerol from diacylglycerol and a fatty acyl-CoA.

## Steps
1. NADH + Dihydroxyacetone phosphate + Hydrogen Ion => NAD + Glycerol 3-phosphate; enzyme: Glycerol-3-phosphate dehydrogenase [NAD(+)], cytoplasmic (GPD1)
2. Palmityl-CoA + Glycerol 3-phosphate => Coenzyme A + LPA(16:0/0:0); enzyme: Dihydroxyacetone phosphate acyltransferase (GNPAT)
3. Transport: LPA(16:0/0:0) [Mitochondrial Outer Membrane] => LPA(16:0/0:0) [Endoplasmic Reticulum Membrane]
4. Eicosanoyl-CoA + LPA(16:0/0:0) => Coenzyme A + PA(16:0/20:0); enzyme: 1-acyl-sn-glycerol-3-phosphate acyltransferase alpha (AGPAT1)
5. Water + PA(16:0/20:0) => DG(16:0/20:0/0:0) + Phosphate; enzyme: Lipin 1 (LPIN1)
6. DG(16:0/20:0/0:0) + Eicosatetraenoyl-CoA => Coenzyme A + TG(16:0/20:0/20:4(8Z,11Z,14Z,17Z)); enzyme: Diacylglycerol O-acyltransferase 1 (DGAT1)

## Linked pathways
Glycolysis via Dihydroxyacetone phosphate

## Proteins
Glycerol-3-phosphate dehydrogenase [NAD(+)], cytoplasmic (GPD1, Q5EA88); Dihydroxyacetone phosphate acyltransferase (GNPAT, A4IF87); Lipin 1 (LPIN1, E1BPE8); Diacylglycerol O-acyltransferase 1 (DGAT1, Q8MK44); 1-acyl-sn-glycerol-3-phosphate acyltransferase alpha (AGPAT1, Q95JH2)

## Metabolites
Coenzyme A; DG(16:0/20:0/0:0); Dihydroxyacetone phosphate; Eicosanoyl-CoA; Eicosatetraenoyl-CoA; Glycerol 3-phosphate; Hydrogen Ion; LPA(16:0/0:0); NAD; NADH; PA(16:0/20:0); Palmityl-CoA; Phosphate; TG(16:0/20:0/20:4(8Z,11Z,14Z,17Z)); Water

Pathway: De Novo Triacylglycerol Biosynthesis TG(16:0/20:0/20:4(8Z,11Z,14Z,17Z)) (SMP0074075, PW075091)